One subsystem of 43142 (SBRG/Pseudomonas_putida_GEMs), a genome-scale metabolic model of an organism or community that the file does not name: 3 reactions and 4 genes.
The model file names no subsystems; reactions are grouped by the subsystem or pathway that their identifiers have in BiGG, VMH, KEGG or MetaCyc, so a group may be only a fragment of its pathway.

reaction | equation | compartment | EC | gene rule | PMID
gnnuc | Guanosine + H2O => Guanine + D-Ribose | cytosol | 3.2.2.1, 3.2.2.8 | Nuh [PP_2460] | -
DGTP:pyruvate 2-O-phosphotransferase, cytosol | DGDP + H+ + Phosphoenolpyruvate => DGTP + Pyruvate | cytosol | 2.7.1.40 | PP_1362 or PP_4301 | -
Phosphoribosylaminoimidazolesuccinocarboxamide synthase, | 5-amino-1-(5-phospho-D-ribosyl)imidazole-4-carboxylate + L-Aspartate + ATP => (S)-2-[5-Amino-1-(5-phospho-D-ribosyl)imidazole-4-carboxamido]succinate + ADP + H+ + Phosphate | cytosol | 6.3.2.6 | PP_1240 | -

Genes: Nuh, PP_1362, PP_4301, PP_1240

Subsystem: Purine metabolism